One subsystem of Roseibacterium-elongatum (paromita98/RECONSTRUCTION-OF-GENOME-SCALE-METABOLIC-MODEL), a genome-scale metabolic model of Roseicyclus elongatus: 8 reactions and 8 genes.

1. ATP:L-aspartate 4-phosphotransferase, EC 2.7.2.4
   ATP + L-Aspartate ⇌ ADP + 4-Phospho-L-aspartate  (cytosol)
   Genes: NZ_CP004372_1_100145_101353
   KEGG R00480; MetaNetX MNXR96085

2. L-Aspartate-4-semialdehyde:NADP+ oxidoreductase (phosphorylating), EC 1.2.1.11
   Phosphate + NADP + L-Aspartate4-semialdehyde ⇌ H+ + NADPH + 4-Phospho-L-aspartate  (cytosol)
   Genes: NZ_CP004372_1_1212435_1211443
   KEGG R02291; MetaNetX MNXR96039

3. L-Aspartate-4-semialdehyde hydro-lyase (adding pyruvate and cyclizing), EC 4.3.3.7, 4.2.1.52
   Pyruvate + L-Aspartate4-semialdehyde → H2O + H+ + (2S,4S)-4-Hydroxy-2,3,4,5-tetrahydrodipicolinate  (cytosol)
   Genes: NZ_CP004372_1_1242511_1243380

4. 2,3,4,5-Tetrahydrodipicolinate:NAD+ oxidoreductase, EC 1.17.1.8, 1.3.1.26
   H+ + NADH + (2S,4S)-4-Hydroxy-2,3,4,5-tetrahydrodipicolinate → H2O + NAD + tetrahydrodipicolinate  (cytosol)
   Genes: NZ_CP004372_1_791250_792041

5. 2,3,4,5-Tetrahydrodipicolinate:NADP+ oxidoreductase, EC 1.17.1.8, 1.3.1.26
   H+ + NADPH + (2S,4S)-4-Hydroxy-2,3,4,5-tetrahydrodipicolinate → H2O + NADP + tetrahydrodipicolinate  (cytosol)
   Genes: NZ_CP004372_1_791250_792041

6. N6-Acetyl-LL-2,6-diaminoheptanedioate amidohydrolase, EC 3.5.1.47, 3.1.1.62
   H2O + N-acetyl-LL-2,6-diaminopimelate → Acetate + LL-2,6-Diaminopimelate  (cytosol)
   Genes: NZ_CP004372_1_1944795_1945901 or NZ_CP004372_1_1945960_1947081 or NZ_CP004372_1_1947167_1948279
   KEGG R02733; MetaNetX MNXR97140

7. LL-2,6-Diaminoheptanedioate 2-epimerase, EC 5.1.1.7
   LL-2,6-Diaminopimelate ⇌ meso-2,6-Diaminopimelate  (cytosol)
   KEGG R02735; MetaNetX MNXR97143

8. meso-2,6-diaminoheptanedioate carboxy-lyase (L-lysine-forming), EC 4.1.1.20
   H+ + meso-2,6-Diaminopimelate → CO2 + L-Lysine  (cytosol)
   Genes: NZ_CP004372_1_1449082_1447826
   KEGG R00451; MetaNetX MNXR97141

Subsystem: L-lysine biosynthesis II